# Metabolic pathways - Priestia aryabhattai (part 5 of 7)
KEGG pathway parh01100
Organism: Priestia aryabhattai (Prokaryotes > Bacteria > Bacilli > Priestia)
Derived from the reference map by orthology, which does not show that the pathway is active here.
Only part of this genome's gene assignments is listed here.

Galactose degradation, Leloir pathway, galactose => alpha-D-glucose-1P (module M00632, partly present):
4) UDP-alpha-D-galactose <=> UDP-glucose. UDP-glucose <=> UDP-alpha-D-galactose (R00291, EC 5.1.3.2). Catalysed by UDP-glucose 4-epimerase: I5S86_03665, galE (I5S86_16125).

CDP-Abe biosynthesis, Glc-1P => CDP-Abe (module M01030, partly present):
1) D-Glucose 1-phosphate <=> CDP-glucose. CTP + D-Glucose 1-phosphate <=> Diphosphate + CDP-glucose (R00956, EC 2.7.7.33). Catalysed by glucose-1-phosphate cytidylyltransferase: rfbF (I5S86_21315).
2) CDP-glucose <=> CDP-4-dehydro-6-deoxy-D-glucose. CDP-glucose <=> CDP-4-dehydro-6-deoxy-D-glucose + H2O (R02426, EC 4.2.1.45). Catalysed by CDP-glucose 4,6-dehydratase: rfbG (I5S86_21310).
3) CDP-4-dehydro-6-deoxy-D-glucose <=> CDP-4-dehydro-3,6-dideoxy-D-glucose. Reaction R03391 or R03392.
4) CDP-4-dehydro-3,6-dideoxy-D-glucose <=> CDP-abequose. Reaction R08711.

Further reactions:
* 3-Hydroxypropionyl-CoA <=> Propenoyl-CoA. 3-Hydroxypropionyl-CoA <=> Propenoyl-CoA + H2O (R03045, EC 4.2.1.17). Catalysed by enoyl-CoA hydratase: I5S86_20100; 3-hydroxyacyl-CoA dehydrogenase / enoyl-CoA hydratase / 3-hydroxybutyryl-CoA epimerase / enoyl-CoA isomerase: fadB.
* OPC8-CoA <=> trans-2-Enoyl-OPC8-CoA. OPC8-CoA + FAD <=> trans-2-Enoyl-OPC8-CoA + FADH2 (R07888, EC 1.3.3.6). Catalysed by acyl-CoA oxidase: I5S86_25960.
* 3-Oxo-OPC8-CoA <=> OPC6-CoA. OPC6-CoA + Acetyl-CoA <=> CoA + 3-Oxo-OPC8-CoA (R07891, EC 2.3.1.16). Catalysed by acetyl-CoA acyltransferase: fadA, I5S86_18880.
* OPC6-CoA <=> trans-2-Enoyl-OPC6-CoA. OPC6-CoA + FAD <=> trans-2-Enoyl-OPC6-CoA + FADH2 (R07892, EC 1.3.3.6). Catalysed by acyl-CoA oxidase: I5S86_25960.
* 3-Oxo-OPC6-CoA <=> OPC4-CoA. OPC4-CoA + Acetyl-CoA <=> CoA + 3-Oxo-OPC6-CoA (R07895, EC 2.3.1.16). Catalysed by acetyl-CoA acyltransferase: fadA, I5S86_18880.
* OPC4-CoA <=> trans-2-Enoyl-OPC4-CoA. OPC4-CoA + FAD <=> trans-2-Enoyl-OPC4-CoA + FADH2 (R07896, EC 1.3.3.6). Catalysed by acyl-CoA oxidase: I5S86_25960.
* 3-Oxo-OPC4-CoA <=> (+)-7-Isojasmonic acid CoA. (+)-7-Isojasmonic acid CoA + Acetyl-CoA <=> CoA + 3-Oxo-OPC4-CoA (R07899, EC 2.3.1.16). Catalysed by acetyl-CoA acyltransferase: fadA, I5S86_18880.
* (R)-3-Hydroxybutanoyl-CoA <=> Crotonoyl-CoA. (R)-3-Hydroxybutanoyl-CoA <=> Crotonoyl-CoA + H2O (R03027, EC 4.2.1.55). Catalysed by 3-hydroxybutyryl-CoA dehydratase: I5S86_21985.
* 2-Oxoglutarate <=> L-Glutamate. L-Glutamate + NADP+ + H2O <=> 2-Oxoglutarate + Ammonia + NADPH + H+ (R00248, EC 1.4.1.13, 1.4.1.4). Catalysed by glutamate dehydrogenase (NADP+): gdhA (I5S86_25225); glutamate synthase (NADPH) large chain: gltB (I5S86_02835).
* D-Erythrose 4-phosphate + Glycerone phosphate <=> Sedoheptulose 1,7-bisphosphate. Sedoheptulose 1,7-bisphosphate <=> Glycerone phosphate + D-Erythrose 4-phosphate (R01829, EC 4.1.2.13). Catalysed by fructose-bisphosphate aldolase, class II: fba.
* 5'-Methylthioadenosine <=> 5-Methylthio-D-ribose. 5'-Methylthioadenosine + H2O <=> Adenine + 5-Methylthio-D-ribose (R01401, EC 3.2.2.9). Catalysed by adenosylhomocysteine nucleosidase: I5S86_14775.
* 5'-Methylthioadenosine <=> S-Methyl-5-thio-D-ribose 1-phosphate. 5'-Methylthioadenosine + Orthophosphate <=> Adenine + S-Methyl-5-thio-D-ribose 1-phosphate (R01402, EC 2.4.2.28). Catalysed by purine-nucleoside/S-methyl-5'-thioadenosine phosphorylase / adenosine deaminase: pgeF.
* S-Methyl-5-thio-D-ribose 1-phosphate <=> S-Methyl-5-thio-D-ribulose 1-phosphate (R04420, EC 5.3.1.23). Catalysed by methylthioribose-1-phosphate isomerase: mtnA (I5S86_07690).
* 4-Methylthio-2-oxobutanoic acid <=> L-Methionine. 4-Methylthio-2-oxobutanoic acid + L-Glutamate <=> L-Methionine + 2-Oxoglutarate (R07396, EC 2.6.1.57). Catalysed by aromatic-amino-acid transaminase: I5S86_08545.
* Cobalt-sirohydrochlorin <=> Cobalt-factor III. Cobalt-sirohydrochlorin + S-Adenosyl-L-methionine <=> Cobalt-factor III + S-Adenosyl-L-homocysteine (R05808, EC 2.1.1.151). Catalysed by precorrin-2/cobalt-factor-2 C20-methyltransferase: I5S86_25790.
* Cobalt-factor III <=> Cobalt-precorrin 4. S-Adenosyl-L-methionine + Cobalt-factor III + Reduced acceptor <=> S-Adenosyl-L-homocysteine + Cobalt-precorrin 4 + Acceptor (R11580, EC 2.1.1.272). Catalysed by cobalt-precorrin 5A hydrolase / cobalt-factor III methyltransferase / precorrin-3B C17-methyltransferase: cobJ.
* Cobalt-precorrin 4 <=> Cobalt-precorrin 5A. Cobalt-precorrin 4 + S-Adenosyl-L-methionine <=> Cobalt-precorrin 5A + S-Adenosyl-L-homocysteine (R05810, EC 2.1.1.271). Catalysed by precorrin-4/cobalt-precorrin-4 C11-methyltransferase: cobM.
* Cobalt-precorrin 5A <=> Cobalt-precorrin 5B. Cobalt-precorrin 5A + H2O <=> Cobalt-precorrin 5B + Acetaldehyde (R07772, EC 3.7.1.12). Catalysed by cobalt-precorrin 5A hydrolase / cobalt-factor III methyltransferase / precorrin-3B C17-methyltransferase: cobJ.
* Cobalt-dihydro-precorrin 6 <=> Cobalt-precorrin 7. Cobalt-dihydro-precorrin 6 + S-Adenosyl-L-methionine <=> Cobalt-precorrin 7 + S-Adenosyl-L-homocysteine + CO2 (R07774, EC 2.1.1.196). Catalysed by precorrin-6B C5,15-methyltransferase / cobalt-precorrin-6B C5,C15-methyltransferase: cbiE.
* Cobalt-precorrin 7 <=> Cobalt-precorrin 8. Cobalt-precorrin 7 + S-Adenosyl-L-methionine <=> Cobalt-precorrin 8 + S-Adenosyl-L-homocysteine (R07775, EC 2.1.1.289). Catalysed by precorrin-6B C5,15-methyltransferase / cobalt-precorrin-6B C5,C15-methyltransferase: cbiE.
* Cobalt-precorrin 8 <=> Cobyrinate (R05814, EC 5.4.99.60). Catalysed by precorrin-8X/cobalt-precorrin-8 methylmutase: I5S86_25795.
* trans-Anhydromevalonate 5-phosphate <=> Isopentenyl phosphate. trans-Anhydromevalonate 5-phosphate <=> Isopentenyl phosphate + CO2 (R12895, EC 4.1.1.126). Catalysed by flavin prenyltransferase: ubiX.
* Phosphoenolpyruvate <=> Pyruvate. ATP + Pyruvate <=> ADP + Phosphoenolpyruvate (R00200, EC 2.7.1.40). Catalysed by pyruvate kinase: pyk (I5S86_06050), pyk (I5S86_20905).
* 5-Aminopentanoate <=> 5-Oxopentanoate. 5-Aminopentanoate + 2-Oxoglutarate <=> 5-Oxopentanoate + L-Glutamate (R02274, EC 2.6.1.48). Catalysed by 5-aminovalerate/4-aminobutyrate aminotransferase: gabT (I5S86_27830).
* 5-Oxopentanoate <=> Glutarate. 5-Oxopentanoate + NAD+ + H2O <=> Glutarate + NADH + H+ (R02401, EC 1.2.1.20). Catalysed by succinate-semialdehyde dehydrogenase / glutarate-semialdehyde dehydrogenase: gabD (I5S86_27835).
* Delta1-Piperideine-2-carboxylate <=> L-Pipecolate. L-Pipecolate + NADP+ <=> Delta1-Piperideine-2-carboxylate + NADPH + H+ (R02203, EC 1.5.1.21). Catalysed by delta1-piperideine-2-carboxylate reductase: I5S86_15500.
* L-Pipecolate <=> (S)-2,3,4,5-Tetrahydropyridine-2-carboxylate. (S)-2,3,4,5-Tetrahydropyridine-2-carboxylate <=> L-Pipecolate (R08414). Catalysed by L-pipecolate oxidase: I5S86_01785.
* L-2-Aminoadipate 6-semialdehyde <=> L-2-Aminoadipate (R13037). Catalysed by L-aminoadipate-semialdehyde dehydrogenase: I5S86_01780.
* L-2-Aminoadipate <=> 2-Oxoadipate. L-2-Aminoadipate + 2-Oxoglutarate <=> 2-Oxoadipate + L-Glutamate (R01939, EC 2.6.1.39). Catalysed by 2-aminoadipate transaminase: I5S86_18430.
* Hydroxypyruvate <=> D-Glycerate. D-Glycerate + NAD+ <=> Hydroxypyruvate + NADH + H+ (R01388, EC 1.1.1.81). Catalysed by glyoxylate/hydroxypyruvate/2-ketogluconate reductase: I5S86_05355.
* Glycolate + Oxygen <=> Glyoxylate + Hydrogen peroxide (R00475, EC 1.1.3.15). Catalysed by glycolate dehydrogenase FAD-linked subunit: glcD (I5S86_12465); glycolate dehydrogenase FAD-binding subunit: glcE (I5S86_12460); glycolate dehydrogenase iron-sulfur subunit: glcF (I5S86_12455).
* Hydroxypyruvate <=> D-Glycerate. D-Glycerate + NADP+ <=> Hydroxypyruvate + NADPH + H+ (R01392, EC 1.1.1.79, 1.1.1.81). Catalysed by glyoxylate/hydroxypyruvate/2-ketogluconate reductase: I5S86_05355.
* Uridine <=> alpha-D-Ribose 1-phosphate. Uridine + Orthophosphate <=> Uracil + alpha-D-Ribose 1-phosphate (R01876, EC 2.4.2.2). Catalysed by purine/pyrimidine-nucleoside phosphorylase: I5S86_20655.
* D-Ribulose 1-phosphate <=> Glycerone phosphate. D-Ribulose 1-phosphate <=> Glycerone phosphate + Glycolaldehyde (R12696, EC 4.1.2.17). Catalysed by L-fuculose-phosphate aldolase: I5S86_16420.
* Adenylyl-[sulfur-carrier protein] <=> Thiocarboxy-[sulfur-carrier protein]. [Enzyme]-S-sulfanylcysteine + Adenylyl-[sulfur-carrier protein] + Reduced acceptor <=> AMP + Thiocarboxy-[sulfur-carrier protein] + [Enzyme]-cysteine + Acceptor (R07461, EC 2.8.1.4). Catalysed by tRNA uracil 4-sulfurtransferase: thiI (I5S86_02985).
* Aminoimidazole ribotide <=> 4-Amino-2-methyl-5-(phosphooxymethyl)pyrimidine. Aminoimidazole ribotide + S-Adenosyl-L-methionine <=> 4-Amino-2-methyl-5-(phosphooxymethyl)pyrimidine + 5'-Deoxyadenosine + L-Methionine + Formate + CO (R03472, EC 4.1.99.17). Catalysed by phosphomethylpyrimidine synthase: thiC (I5S86_26275).
* Thiamin monophosphate <=> Thiamin diphosphate. ATP + Thiamin monophosphate <=> ADP + Thiamin diphosphate (R00617, EC 2.7.4.16). Catalysed by thiamine-monophosphate kinase: thiL (I5S86_03745).
* Demethylmenaquinol <=> Menaquinol. Demethylmenaquinol + S-Adenosyl-L-methionine <=> Menaquinol + S-Adenosyl-L-homocysteine (R09736, EC 2.1.1.163). Catalysed by demethylmenaquinone methyltransferase / 2-methoxy-6-polyprenyl-1,4-benzoquinol methylase: ubiE.
* D-Xylulose <=> D-Xylulose 5-phosphate. ATP + D-Xylulose <=> ADP + D-Xylulose 5-phosphate (R01639, EC 2.7.1.17). Catalysed by xylulokinase: xylB (I5S86_11575).
* 5-Carboxy-2-pentenoyl-CoA <=> (3S)-3-Hydroxyadipyl-CoA. 5-Carboxy-2-pentenoyl-CoA + H2O <=> (3S)-3-Hydroxyadipyl-CoA (R06942, EC 4.2.1.17). Catalysed by enoyl-CoA hydratase: I5S86_20100; 3-hydroxyacyl-CoA dehydrogenase / enoyl-CoA hydratase / 3-hydroxybutyryl-CoA epimerase / enoyl-CoA isomerase: fadB.
* (3S)-3-Hydroxyadipyl-CoA <=> 3-Oxoadipyl-CoA. (3S)-3-Hydroxyadipyl-CoA + NAD+ <=> 3-Oxoadipyl-CoA + NADH + H+ (R06941, EC 1.1.1.157, 1.1.1.35). Catalysed by 3-hydroxybutyryl-CoA dehydrogenase: I5S86_12430, I5S86_18885; 3-hydroxyacyl-CoA dehydrogenase / enoyl-CoA hydratase / 3-hydroxybutyryl-CoA epimerase / enoyl-CoA isomerase: fadB.
* 3-Oxoadipyl-CoA <=> Succinyl-CoA. Succinyl-CoA + Acetyl-CoA <=> CoA + 3-Oxoadipyl-CoA (R00829, EC 2.3.1.16). Catalysed by acetyl-CoA acyltransferase: fadA, I5S86_18880.
* Coproporphyrin III <=> Fe-coproporphyrin III. Fe-coproporphyrin III + 2 H+ <=> Coproporphyrin III + Fe2+ (R11329, EC 4.99.1.9). Catalysed by protoporphyrin/coproporphyrin ferrochelatase: hemH.
* Glycine <=> Iminoglycine. Glycine + Oxygen <=> Iminoglycine + Hydrogen peroxide (R07463, EC 1.4.3.19). Catalysed by glycine oxidase: thiO (I5S86_25440).
* D-Mannose 6-phosphate <=> D-Mannose 1-phosphate (R01818, EC 5.4.2.8). Catalysed by phosphomannomutase / phosphoglucomutase: I5S86_01630, I5S86_07745.
* Pyruvate <=> L-Alanine. L-Alanine + 2-Oxoglutarate <=> Pyruvate + L-Glutamate (R00258, EC 2.6.1.2). Catalysed by alanine-synthesizing transaminase: I5S86_08230.
* (6Z,9Z,12Z,15Z,18Z,21Z)-Tetracosahexaenoyl-CoA => (2E,6Z,9Z,12Z,15Z,18Z,21Z)-Tetracosaheptaenoyl-CoA. (6Z,9Z,12Z,15Z,18Z,21Z)-Tetracosahexaenoyl-CoA + Oxygen <=> (2E,6Z,9Z,12Z,15Z,18Z,21Z)-Tetracosaheptaenoyl-CoA + Hydrogen peroxide (R07934, EC 1.3.3.6). Catalysed by acyl-CoA oxidase: I5S86_25960.
* (6Z,9Z,12Z,15Z,18Z)-Tetracosapentaenoyl-CoA => (2E,6Z,9Z,12Z,15Z,18Z)-Tetracosahexaenoyl-CoA. (6Z,9Z,12Z,15Z,18Z)-Tetracosapentaenoyl-CoA + Oxygen <=> (2E,6Z,9Z,12Z,15Z,18Z)-Tetracosahexaenoyl-CoA + Hydrogen peroxide (R07950, EC 1.3.3.6). Catalysed by acyl-CoA oxidase: I5S86_25960.
* N-Acetyl-L-citrulline <=> L-Citrulline. N-Acetyl-L-citrulline + H2O <=> Acetate + L-Citrulline (R09107, EC 3.5.1.16). Catalysed by acetylornithine deacetylase: argE.
* Anthraniloyl-CoA <=> 2-Methylquinolin-4-ol. Anthraniloyl-CoA + 2 Malonyl-CoA <=> 2-Methylquinolin-4-ol + 3 CO2 + 3 CoA (R12049, EC 2.3.1.-). Catalysed by acyl carrier protein: acpP (I5S86_08480), I5S86_14930.
* Indoleglycerol phosphate <=> Indole. Indoleglycerol phosphate <=> Indole + D-Glyceraldehyde 3-phosphate (R02340, EC 4.2.1.20). Catalysed by tryptophan synthase beta chain: trpB.
* 3-Methyl-2-oxobutanoic acid <=> 2-Dehydropantoate. 5,10-Methylenetetrahydrofolate + 3-Methyl-2-oxobutanoic acid + H2O <=> Tetrahydrofolate + 2-Dehydropantoate (R01226, EC 2.1.2.11). Catalysed by 3-methyl-2-oxobutanoate hydroxymethyltransferase: panB (I5S86_04600).
* Acetyl phosphate <=> Acetyl-CoA. Acetyl-CoA + Orthophosphate <=> CoA + Acetyl phosphate (R00230, EC 2.3.1.8). Catalysed by phosphate acetyltransferase: pta (I5S86_24750).
* 2-Amino-3-carboxymuconate semialdehyde <=> 2-Aminomuconate semialdehyde. 2-Amino-3-carboxymuconate semialdehyde <=> 2-Aminomuconate semialdehyde + CO2 (R04323, EC 4.1.1.45). Catalysed by aminocarboxymuconate-semialdehyde decarboxylase: I5S86_19085.
* L-4-Hydroxyphenylglycine + L-Arginine + L-Serine <=> Nocardicin G. 5 ATP + 3 L-4-Hydroxyphenylglycine + L-Arginine + L-Serine + H2O <=> 5 AMP + 5 Diphosphate + Nocardicin G + L-4-Hydroxyphenylglycyl-L-arginine (R10880). Catalysed by MbtH protein: I5S86_11795.
* Phosphoenolpyruvate <=> 3-Phosphonopyruvate (R00661, EC 5.4.2.9). Catalysed by phosphoenolpyruvate phosphomutase: aepX (I5S86_23670).
* Thiamin monophosphate <=> Thiamine. Thiamin monophosphate + H2O <=> Thiamine + Orthophosphate (R02135, EC 3.1.3.100). Catalysed by ribosome biogenesis GTPase / thiamine phosphate phosphatase: rsgA (I5S86_26175).
* L-Tryptophan <=> Tryptamine. L-Tryptophan <=> Tryptamine + CO2 (R00685, EC 4.1.1.105, 4.1.1.28). Catalysed by aromatic-L-amino-acid/L-tryptophan decarboxylase: I5S86_12580.
* UDP-N-acetyl-alpha-D-glucosamine <=> UDP-2-acetamido-2,6-dideoxy-beta-L-arabino-hexos-4-ulose. UDP-N-acetyl-alpha-D-glucosamine <=> UDP-2-acetamido-2,6-dideoxy-beta-L-arabino-hexos-4-ulose + H2O (R09697, EC 4.2.1.115). Catalysed by UDP-N-acetylglucosamine 4,6-dehydratase: pseB (I5S86_21275).
* Orotate + 5-Phospho-alpha-D-ribose 1-diphosphate <=> Orotidine 5'-phosphate. Orotidine 5'-phosphate + Diphosphate <=> Orotate + 5-Phospho-alpha-D-ribose 1-diphosphate (R01870, EC 2.4.2.10). Catalysed by orotate phosphoribosyltransferase: pyrE (I5S86_01620).
* Orotidine 5'-phosphate <=> UMP. Orotidine 5'-phosphate <=> UMP + CO2 (R00965, EC 4.1.1.23). Catalysed by orotidine-5'-phosphate decarboxylase: pyrF (I5S86_07895).
* N-Formylmaleamic acid <=> Maleamate. N-Formylmaleamic acid + H2O <=> Maleamate + Formate (R09126, EC 3.5.1.106). Catalysed by N-formylmaleamate deformylase: nicD (I5S86_12080).
* Maleic acid <=> Fumarate (R01087, EC 5.2.1.1). Catalysed by maleate isomerase: I5S86_12085.
* L-Threonine <=> 2-Oxobutanoate. L-Threonine <=> 2-Oxobutanoate + Ammonia (R00996, EC 4.3.1.19). Catalysed by threonine dehydratase: ilvA, I5S86_22020, eutB.
* S-Adenosyl-L-homocysteine <=> S-Ribosyl-L-homocysteine. S-Adenosyl-L-homocysteine + H2O <=> S-Ribosyl-L-homocysteine + Adenine (R00194, EC 3.2.2.9). Catalysed by adenosylhomocysteine nucleosidase: I5S86_14775.
* L-Cystathionine <=> L-Cysteine. L-Cystathionine + H2O <=> L-Cysteine + Ammonia + 2-Oxobutanoate (R01001, EC 4.4.1.1). Catalysed by cystathionine gamma-lyase: I5S86_22230.
* 7,8-Dihydroneopterin 3'-triphosphate <=> 6-Pyruvoyltetrahydropterin. 7,8-Dihydroneopterin 3'-triphosphate <=> 6-Pyruvoyltetrahydropterin + Triphosphate (R04286, EC 4.2.3.12). Catalysed by 6-pyruvoyltetrahydropterin/6-carboxytetrahydropterin synthase: queD.
* L-Tyrosine <=> Tyramine. L-Tyrosine <=> Tyramine + CO2 (R00736, EC 4.1.1.28). Catalysed by aromatic-L-amino-acid/L-tryptophan decarboxylase: I5S86_12580.
* Pseudaminic acid <=> CMP-pseudaminic acid. Pseudaminic acid + CTP <=> CMP-pseudaminic acid + Diphosphate (R09843, EC 2.7.7.81). Catalysed by pseudaminic acid cytidylyltransferase: pseF (I5S86_21265).
* Propanoyl-CoA <=> Propenoyl-CoA. Electron-transferring flavoprotein + Propanoyl-CoA <=> Reduced electron-transferring flavoprotein + Propenoyl-CoA (R04432, EC 1.3.8.1). Catalysed by butyryl-CoA dehydrogenase: I5S86_20105.
* Propanoyl-CoA <=> Propenoyl-CoA. Propanoyl-CoA + Oxygen <=> Propenoyl-CoA + Hydrogen peroxide (R12356, EC 1.3.3.6). Catalysed by acyl-CoA oxidase: I5S86_25960.
* 5-Carboxymethyl-2-hydroxymuconate <=> 5-Carboxy-2-oxohept-3-enedioate (R04379, EC 5.3.3.10). Catalysed by 5-carboxymethyl-2-hydroxymuconate isomerase: I5S86_22220.
* Acetoacetate <=> (R)-3-Hydroxybutanoate. (R)-3-Hydroxybutanoate + NAD+ <=> Acetoacetate + NADH + H+ (R01361, EC 1.1.1.30). Catalysed by 3-hydroxybutyrate dehydrogenase: I5S86_15085.
* 1-Dephospho-KDO2-lipid A <=> 1-PEtN-KDO2-lipid A. Phosphatidylethanolamine + 1-Dephospho-KDO2-lipid A <=> Diacylglycerol + 1-PEtN-KDO2-lipid A (R12202, EC 2.7.8.43). Catalysed by lipid A ethanolaminephosphotransferase: I5S86_00840, I5S86_16485.
* 7-Methylxanthine <=> Xanthine. 7-Methylxanthine + NADH + H+ + Oxygen <=> Xanthine + NAD+ + Formaldehyde + H2O (R07965, EC 1.14.13.128). Catalysed by 7-methylxanthine demethylase: I5S86_05125.
* 7-Methylxanthine <=> Xanthine. 7-Methylxanthine + NADPH + H+ + Oxygen <=> Xanthine + NADP+ + Formaldehyde + H2O (R07966, EC 1.14.13.128). Catalysed by 7-methylxanthine demethylase: I5S86_05125.
* 8-Amino-7-(carboxyamino)nonanoate <=> Dethiobiotin. 8-Amino-7-(carboxyamino)nonanoate + ATP <=> Dethiobiotin + ADP + Orthophosphate (R12934, EC 6.3.3.3). Catalysed by dethiobiotin synthetase: bioD.
* GDP-mannose <=> GDP-4-dehydro-6-deoxy-D-mannose. GDP-mannose <=> GDP-4-dehydro-6-deoxy-D-mannose + H2O (R00888, EC 4.2.1.47). Catalysed by GDPmannose 4,6-dehydratase: gmd (I5S86_07850).
* 1D-myo-Inositol 3-phosphate <=> myo-Inositol. 1D-myo-Inositol 3-phosphate + H2O <=> myo-Inositol + Orthophosphate (R01187, EC 3.1.3.25). Catalysed by myo-inositol-1(or 4)-monophosphatase: I5S86_24410.
* L-Arginine <=> Agmatine. L-Arginine <=> Agmatine + CO2 (R00566, EC 4.1.1.19). Catalysed by arginine decarboxylase: speA (I5S86_25695).
* N-Acetylputrescine <=> N4-Acetylaminobutanal. N-Acetylputrescine + H2O + Oxygen <=> N4-Acetylaminobutanal + Ammonia + Hydrogen peroxide (R04025, EC 1.4.3.4). Catalysed by monoamine oxidase: I5S86_03300.
* gamma-L-Glutamylputrescine <=> gamma-Glutamyl-gamma-aminobutyraldehyde. gamma-L-Glutamylputrescine + H2O + Oxygen <=> gamma-Glutamyl-gamma-aminobutyraldehyde + Ammonia + Hydrogen peroxide (R07415, EC 1.4.3.-). Catalysed by gamma-glutamylputrescine oxidase: I5S86_01700, I5S86_10605, I5S86_17330, I5S86_21965.
* 5-Hydroxy-L-tryptophan <=> Serotonin. 5-Hydroxy-L-tryptophan <=> Serotonin + CO2 (R02701, EC 4.1.1.28). Catalysed by aromatic-L-amino-acid/L-tryptophan decarboxylase: I5S86_12580.
* 3,4-Dihydroxy-L-phenylalanine <=> Dopamine. 3,4-Dihydroxy-L-phenylalanine <=> Dopamine + CO2 (R02080, EC 4.1.1.28). Catalysed by aromatic-L-amino-acid/L-tryptophan decarboxylase: I5S86_12580.
* sn-Glycerol 3-phosphate <=> 1-Acyl-sn-glycerol 3-phosphate. sn-Glycerol 3-phosphate + Acyl-CoA <=> 1-Acyl-sn-glycerol 3-phosphate + CoA (R00851, EC 2.3.1.15). Catalysed by glycerol-3-phosphate O-acyltransferase: plsB (I5S86_23175).
* Hydroxyproline <=> cis-4-Hydroxy-D-proline (R03296, EC 5.1.1.8). Catalysed by 4-hydroxyproline epimerase: I5S86_22275.
* D-glycero-alpha-D-manno-Heptose 1,7-bisphosphate <=> D-glycero-alpha-D-manno-Heptose 1-phosphate. D-glycero-alpha-D-manno-Heptose 1,7-bisphosphate + H2O <=> D-glycero-alpha-D-manno-Heptose 1-phosphate + Orthophosphate (R09771, EC 3.1.3.83). Catalysed by D-glycero-D-manno-heptose 1,7-bisphosphate phosphatase: gmhB.
* 3-(Methylthio)propanoyl-CoA <=> 3-(Methylthio)acryloyl-CoA. 3-(Methylthio)propanoyl-CoA + Acceptor <=> 3-(Methylthio)acryloyl-CoA + Reduced acceptor (R11130, EC 1.3.99.41). Catalysed by 3-(methylsulfanyl)propanoyl-CoA dehydrogenase: I5S86_26995.
* 4-Aminobutanoate <=> Succinate semialdehyde. 4-Aminobutanoate + 2-Oxoglutarate <=> Succinate semialdehyde + L-Glutamate (R01648, EC 2.6.1.19). Catalysed by 5-aminovalerate/4-aminobutyrate aminotransferase: gabT.
* Succinate semialdehyde <=> Succinate. Succinate semialdehyde + NAD+ + H2O <=> Succinate + NADH + H+ (R00713, EC 1.2.1.16, 1.2.1.24). Catalysed by succinate-semialdehyde dehydrogenase / glutarate-semialdehyde dehydrogenase: gabD; succinate-semialdehyde dehydrogenase: I5S86_16010.
* Succinate semialdehyde <=> Succinate. Succinate semialdehyde + NADP+ + H2O <=> Succinate + NADPH + H+ (R00714, EC 1.2.1.16, 1.2.1.79). Catalysed by succinate-semialdehyde dehydrogenase / glutarate-semialdehyde dehydrogenase: gabD; succinate-semialdehyde dehydrogenase: I5S86_16010.
* Prephenate <=> L-Arogenate. Oxaloacetate + L-Arogenate <=> L-Aspartate + Prephenate (R01731, EC 2.6.1.57). Catalysed by aromatic-amino-acid transaminase: I5S86_08545.
* 4,5-Dihydroxyphthalate <=> 3,4-Dihydroxybenzoate. 4,5-Dihydroxyphthalate <=> 3,4-Dihydroxybenzoate + CO2 (R01635, EC 4.1.1.55). Catalysed by 4,5-dihydroxyphthalate decarboxylase: I5S86_11355.
* L-Arogenate <=> L-Phenylalanine. L-Arogenate <=> L-Phenylalanine + H2O + CO2 (R00691, EC 4.2.1.51). Catalysed by chorismate mutase / prephenate dehydratase: pheA.
* gamma-L-Glutamyl-L-cysteine <=> Glutathione. ATP + gamma-L-Glutamyl-L-cysteine + Glycine <=> ADP + Orthophosphate + Glutathione (R00497, EC 6.3.2.3). Catalysed by glutathione synthase: gshB (I5S86_03245).
* Nitrite <=> Ammonia. Ammonia + 3 NAD+ + 2 H2O <=> Nitrite + 3 NADH + 3 H+ (R00787, EC 1.7.1.15). Catalysed by nitrite reductase (NADH) large subunit: nirB (I5S86_07375); nitrite reductase (NADH) small subunit: nirD (I5S86_07380).
* Starch <=> D-Glucose 1-phosphate. Starch + Orthophosphate <=> Amylose + D-Glucose 1-phosphate (R02111, EC 2.4.1.1). Catalysed by 4-alpha-glucanotransferase: malQ (I5S86_10015).
* D-Glucose 1-phosphate <=> D-Glucose 6-phosphate (R08639, EC 5.4.2.2). Catalysed by phosphoglucomutase: I5S86_16350; phosphomannomutase / phosphoglucomutase: I5S86_01630, I5S86_07745.
* UDP-N-acetyl-alpha-D-glucosamine <=> UDP-N-acetyl-D-mannosamine (R00420, EC 5.1.3.14). Catalysed by UDP-N-acetylglucosamine 2-epimerase (non-hydrolysing): wecB (I5S86_16200).
* Hexadecanoic acid <=> Palmitoyl-CoA. ATP + Hexadecanoic acid + CoA <=> AMP + Palmitoyl-CoA + Diphosphate (R01280, EC 6.2.1.3). Catalysed by long-chain-fatty-acid---CoA ligase: I5S86_21970, I5S86_21975.
* Ubiquinone + NADH + H+ => Ubiquinol + NAD+. Ubiquinone + NADH + H+ + 4 H+ <=> Ubiquinol + NAD+ + 4 H+ (R11945, EC 7.1.1.2). Catalysed by NADH-quinone oxidoreductase subunit E: nuoE (I5S86_10240); NADH-quinone oxidoreductase subunit F: nuoF (I5S86_10235); NADH-quinone oxidoreductase subunit G: nuoG (I5S86_10230); NADH-quinone oxidoreductase subunit H: nuoH (I5S86_10225); NADH-quinone oxidoreductase subunit I: nuoI (I5S86_10220); NADH-quinone oxidoreductase subunit J: nuoJ (I5S86_10215); NADH-quinone oxidoreductase subunit K: nuoK (I5S86_10210); NADH-quinone oxidoreductase subunit L: nuoL (I5S86_10205); NADH-quinone oxidoreductase subunit M: nuoM (I5S86_10200); NADH-quinone oxidoreductase subunit N: nuoN (I5S86_10195); NADH-quinone oxidoreductase subunit C/D: nuoC (I5S86_10245).
* 2-Oxoadipate <=> Glutaryl-CoA. 2-Oxoadipate + CoA + NAD+ <=> Glutaryl-CoA + CO2 + NADH + H+ (R01933, EC 1.2.1.-). Catalysed by dihydrolipoyl dehydrogenase: lpdA; 2-oxoglutarate dehydrogenase E2 component (dihydrolipoamide succinyltransferase): odhB.
* Malonyl-[acyl-carrier protein] + Hexadecanoyl-[acp] <=> 3-Oxostearoyl-[acp]. Hexadecanoyl-[acp] + Malonyl-[acyl-carrier protein] <=> 3-Oxostearoyl-[acp] + Acyl-carrier protein + CO2 (R07762, EC 2.3.1.179, 2.3.1.41). Catalysed by 3-oxoacyl-[acyl-carrier-protein] synthase I: fabB; 3-oxoacyl-[acyl-carrier-protein] synthase II: fabF.
* 3-Oxostearoyl-[acp] <=> (3R)-3-Hydroxyoctadecanoyl-[acyl-carrier protein]. 3-Oxostearoyl-[acp] + NADPH + H+ <=> (3R)-3-Hydroxyoctadecanoyl-[acyl-carrier protein] + NADP+ (R07763, EC 1.1.1.100). Catalysed by 3-oxoacyl-[acyl-carrier protein] reductase: I5S86_08125, fabG, I5S86_17300, I5S86_18910, I5S86_19010, I5S86_19070, I5S86_25625.
* (3R)-3-Hydroxyoctadecanoyl-[acyl-carrier protein] <=> (2E)-Octadecenoyl-[acp]. (3R)-3-Hydroxyoctadecanoyl-[acyl-carrier protein] <=> (2E)-Octadecenoyl-[acp] + H2O (R07764, EC 2.3.1.-, 4.2.1.-). Catalysed by 3-hydroxyacyl-[acyl-carrier-protein] dehydratase: fabZ.
* Retinol <=> Retinal. Retinol + NAD+ <=> Retinal + NADH + H+ (R02124, EC 1.1.1.1). Catalysed by alcohol dehydrogenase, propanol-preferring: adhP (I5S86_11730).
* Acyl-carrier protein <=> Pantetheine 4'-phosphate. Acyl-carrier protein + H2O <=> Pantetheine 4'-phosphate + Apo-[acyl-carrier protein] (R01623, EC 3.1.4.14). Catalysed by acyl carrier protein phosphodiesterase: I5S86_05990.
* Pantetheine 4'-phosphate <=> Dephospho-CoA. Dephospho-CoA + H2O <=> Pantetheine 4'-phosphate + AMP (R03036, EC 3.6.1.9). Catalysed by nucleoside triphosphate diphosphatase: mazG (I5S86_07160).
* Acetoacetyl-CoA <=> Acetoacetate. Succinyl-CoA + Acetoacetate <=> Succinate + Acetoacetyl-CoA (R00410, EC 2.8.3.5). Catalysed by 3-oxoacid CoA-transferase subunit A: I5S86_13125; 3-oxoacid CoA-transferase subunit B: I5S86_13130.
* Acetoacetyl-CoA <=> Acetoacetate. ATP + Acetoacetate + CoA <=> AMP + Diphosphate + Acetoacetyl-CoA (R01357, EC 6.2.1.16). Catalysed by acetoacetyl-CoA synthetase: I5S86_15095.
* Acetoacetyl-CoA <=> (S)-3-Hydroxybutanoyl-CoA. (S)-3-Hydroxybutanoyl-CoA + NADP+ <=> Acetoacetyl-CoA + NADPH + H+ (R01976, EC 1.1.1.157). Catalysed by 3-hydroxybutyryl-CoA dehydrogenase: I5S86_12430, I5S86_18885.
* (S)-3-Hydroxybutanoyl-CoA <=> (R)-3-Hydroxybutanoyl-CoA (R03276, EC 5.1.2.3). Catalysed by 3-hydroxyacyl-CoA dehydrogenase / enoyl-CoA hydratase / 3-hydroxybutyryl-CoA epimerase / enoyl-CoA isomerase: fadB.
* (R)-3-Hydroxybutanoyl-CoA <=> Poly-beta-hydroxybutyrate. n (R)-3-Hydroxybutanoyl-CoA <=> Poly-beta-hydroxybutyrate + n CoA (R04254, EC 2.3.1.304). Catalysed by poly[(R)-3-hydroxyalkanoate] polymerase subunit PhaC: phaC (I5S86_03185), phaC (I5S86_03195).
* Crotonoyl-CoA <=> Butanoyl-CoA. Butanoyl-CoA + NAD+ <=> Crotonoyl-CoA + NADH + H+ (R01171, EC 1.3.1.44). Catalysed by enoyl-[acyl-carrier protein] reductase / trans-2-enoyl-CoA reductase (NAD+): I5S86_04940.
* Propanoyl-CoA <=> Propanoyl phosphate. Propanoyl-CoA + Orthophosphate <=> Propanoyl phosphate + CoA (R00921, EC 2.3.1.8). Catalysed by phosphate acetyltransferase: pta.
* Propanoyl-CoA <=> 2-Methylacetoacetyl-CoA. Propanoyl-CoA + Acetyl-CoA <=> CoA + 2-Methylacetoacetyl-CoA (R00927, EC 2.3.1.16). Catalysed by acetyl-CoA acyltransferase: fadA, I5S86_18880.
* Propanoyl-CoA <=> Enzyme N6-(S-propyldihydrolipoyl)lysine. Propanoyl-CoA + Enzyme N6-(dihydrolipoyl)lysine <=> CoA + Enzyme N6-(S-propyldihydrolipoyl)lysine (R10998, EC 2.3.1.168). Catalysed by 2-oxoisovalerate dehydrogenase E2 component (dihydrolipoyl transacylase): I5S86_21440.
* Fumarate <=> L-Aspartate. L-Aspartate <=> Fumarate + Ammonia (R00490, EC 4.3.1.1). Catalysed by aspartate ammonia-lyase: aspA (I5S86_01380).
* L-Glutamate <=> L-Glutamine. L-Glutamine + H2O <=> L-Glutamate + Ammonia (R00256, EC 6.3.5.5). Catalysed by carbamoyl-phosphate synthase large subunit: carB; carbamoyl-phosphate synthase small subunit: carA.
* 2-Oxoglutaramate <=> 2-Oxoglutarate. 2-Oxoglutaramate + H2O <=> 2-Oxoglutarate + Ammonia (R00269, EC 3.5.1.3). Catalysed by omega-amidase: I5S86_24305.
* 2-Oxoglutarate <=> L-Glutamate. 2 L-Glutamate + NADP+ <=> L-Glutamine + 2-Oxoglutarate + NADPH + H+ (R00114, EC 1.4.1.13). Catalysed by glutamate synthase (NADPH) large chain: gltB.
* L-Glutamate <=> (S)-1-Pyrroline-5-carboxylate. (S)-1-Pyrroline-5-carboxylate + NAD+ + 2 H2O <=> L-Glutamate + NADH + H+ (R00707, EC 1.2.1.88). Catalysed by RHH-type transcriptional regulator, proline utilization regulon repressor / proline dehydrogenase / delta 1-pyrroline-5-carboxylate dehydrogenase: putA.
* 2-Oxoglutarate <=> L-Glutamate. L-Glutamate + NAD+ + H2O <=> 2-Oxoglutarate + Ammonia + NADH + H+ (R00243, EC 1.4.1.2). Catalysed by glutamate dehydrogenase: I5S86_08900.
* Glyoxylate <=> 2-Hydroxy-3-oxopropanoate. 2 Glyoxylate <=> 2-Hydroxy-3-oxopropanoate + CO2 (R00013, EC 4.1.1.47). Catalysed by tartronate-semialdehyde synthase: gcl (I5S86_20885).
* Glyoxylate <=> Glycolate. Glycolate + NADP+ <=> Glyoxylate + NADPH + H+ (R00465, EC 1.1.1.79). Catalysed by glyoxylate/hydroxypyruvate/2-ketogluconate reductase: I5S86_05355.
* L-erythro-4-Hydroxyglutamate <=> L-1-Pyrroline-3-hydroxy-5-carboxylate. L-1-Pyrroline-3-hydroxy-5-carboxylate + NAD+ + 2 H2O <=> L-erythro-4-Hydroxyglutamate + NADH + H+ (R04444, EC 1.2.1.88). Catalysed by RHH-type transcriptional regulator, proline utilization regulon repressor / proline dehydrogenase / delta 1-pyrroline-5-carboxylate dehydrogenase: putA.
